One subsystem of EMBL GEMs Oceanobacillus jeddahense S5, a genome-scale metabolic model of Oceanobacillus jeddahense S5: 7 reactions and 3 genes.
The model file names no subsystems; reactions are grouped by the subsystem or pathway that their identifiers have in BiGG, VMH, KEGG or MetaCyc, so a group may be only a fragment of its pathway.

1. Benzoate 1,2-dioxygenase, EC 1.14.12.10
   H+ + Nicotinamide adenine dinucleotide - reduced + O2 + Benzoate → Nicotinamide adenine dinucleotide + Cis-1,2-Dihydroxycyclohexa-3,5-diene-1-carboxylate  (cytosol)

2. 1,2-dihydrodihydroxybenzoate dehydrogenase, EC 1.3.1.25
   Nicotinamide adenine dinucleotide + Cis-1,2-Dihydroxycyclohexa-3,5-diene-1-carboxylate → CO2 + Nicotinamide adenine dinucleotide - reduced + Catechol  (cytosol)
   Genes: WP_040981178.1

3. Catechol 1,2-dioxygenase;, EC 1.13.11.1
   O2 + Catechol → 2 H+ + Cis,cis-Muconate  (cytosol)

4. Muconate cycloisomerase, EC 5.5.1.1
   H+ + Cis,cis-Muconate ⇌ Mucolactone  (cytosol)
   Genes: WP_040978278.1

5. Mucolactone isomerase, EC 5.3.3.4
   Mucolactone ⇌ 5-Oxo-4,5-dihydrofuran-2-acetate  (cytosol)

6. 3-oxoadipate enol-lactone hydrolase, EC 3.1.1.24
   H2O + 5-Oxo-4,5-dihydrofuran-2-acetate → H+ + 3-Oxoadipate  (cytosol)
   Genes: WP_040978550.1

7. 3-oxoadipate CoA-transferase, EC 2.8.3.6
   Succinyl-CoA + 3-Oxoadipate → 3-Oxoadipyl-CoA + Succinate  (cytosol)

Genes: WP_040981178.1, WP_040978278.1, WP_040978550.1

Subsystem: Aromatic Compounds Degradation, B Ketoadipate pathway